One subsystem of AGORA 1.03 Vibrio fluvialis I21563, a genome-scale metabolic model of Vibrio fluvialis I21563: 5 reactions and 13 genes.

1. nitric oxide dioxygenase, EC 1.14.12.17
   NADH + 2 Nitric oxide + 2 O2 -> H+ + NAD+ + 2 Nitrate  (cytosol)
   Genes: g.210315.CDS.3301

2. Nitrate reductase (Ubiquinol-8)
   2 H+ [cytosol] + Nitrate [cytosol] + Ubiquinol-8 [cytosol] -> H2O [cytosol] + 2 H+ [extracellular space] + Nitrite [cytosol] + Ubiquinone-8 [cytosol]
   Genes: ((g.210315.CDS.659)) or ((g.210315.CDS.3829) and (g.210315.CDS.3714) and (g.210315.CDS.3044)) or ((g.210315.CDS.3903)) or ((g.210315.CDS.3120) and (g.210315.CDS.706 or g.210315.CDS.3204 or g.210315.CDS.2983))

3. Nitrate reductase (Menaquinol-8)
   2 H+ [cytosol] + Menaquinol 8 [cytosol] + Nitrate [cytosol] -> H2O [cytosol] + 2 H+ [extracellular space] + Menaquinone 8 [cytosol] + Nitrite [cytosol]
   Genes: ((g.210315.CDS.279 or g.210315.CDS.2072)) or ((g.210315.CDS.659)) or ((g.210315.CDS.3714) and (g.210315.CDS.3044) and (g.210315.CDS.3829)) or ((g.210315.CDS.3903))

4. nitrate reductase NADPH
   H+ + NADPH + Nitrate -> H2O + NADP+ + Nitrite  (cytosol)
   Genes: g.210315.CDS.3060

5. nitric oxide dioxygenase, EC 1.14.12.17
   NADPH + 2 Nitric oxide + 2 O2 -> H+ + NADP+ + 2 Nitrate  (cytosol)
   Genes: g.210315.CDS.3301

Genes: g.210315.CDS.659, g.210315.CDS.3829, g.210315.CDS.3714, g.210315.CDS.3044, g.210315.CDS.3903, g.210315.CDS.3120, g.210315.CDS.706, g.210315.CDS.3204, g.210315.CDS.2983, g.210315.CDS.279, g.210315.CDS.2072, g.210315.CDS.3301, g.210315.CDS.3060

Subsystem: Nitrogen metabolism